trans-caffeate degradation (aerobic) in Roseicyclus elongatus
Subsystem of Roseibacterium-elongatum (paromita98/RECONSTRUCTION-OF-GENOME-SCALE-METABOLIC-MODEL), a genome-scale metabolic model of Roseicyclus elongatus. It holds 8 reactions and 4 genes.

1. 4-Coumarate:CoA ligase (AMP-forming) (rxn01182_c0), EC 6.2.1.12
   ATP + CoA + 4-Coumarate -> PPi + H+ + AMP + 4-Coumaroyl-CoA  (cytosol)

2. Caffeate:CoA ligase (AMP-forming) (rxn01427_c0), EC 6.2.1.12
   ATP + CoA + Caffeate -> PPi + H+ + AMP + Caffeoyl-CoA  (cytosol)

3. Ferulate:CoA ligase (AMP-forming) (rxn01571_c0), EC 6.2.1.34
   ATP + CoA + Ferulate -> PPi + H+ + AMP + Feruloyl-CoA  (cytosol)
   Genes: NZ_CP004372_1_176562_175000 or NZ_CP004372_1_564909_566279 or NZ_CP004372_1_686528_685026

4. Sinapate:CoA ligase (AMP-forming) (rxn01590_c0), EC 6.2.1.12
   ATP + CoA + Sinapate -> PPi + H+ + AMP + Sinapoyl-CoA  (cytosol)

5. trans-Cinnamate:CoA ligase (AMP-forming) (rxn01613_c0), EC 6.2.1.12
   ATP + CoA + (E)-Cinnamate -> PPi + H+ + AMP + Cinnamoyl-CoA  (cytosol)

6. vanillin:NAD oxidoreductase (rxn03969_c0), EC 1.2.1.67
   H2O + NAD + Vanillin -> 2 H+ + NADH + Vanillate  (cytosol)
   Genes: NZ_CP004372_1_561563_560139

7. 4-coumarate:CoA ligase (AMP-forming) (rxn04437_c0), EC 6.2.1.12
   ATP + CoA + 5-Hydroxyferulate -> PPi + AMP + 5-Hydroxyferuloyl-CoA  (cytosol)

8. Vanillin: NAD oxidoreductase (34dhbald) (rxn12681_c0), EC 1.2.1.67
   H2O + NAD + Protocatechualdehyde <-> H+ + NADH + Protocatechuate  (cytosol)
   Genes: NZ_CP004372_1_561563_560139